AGORA2 Enterococcus faecalis RMC5: Folate metabolism
Organism: Enterococcus faecalis RMC5
22 reactions and 15 genes.

1. 4-amino-4-deoxychorismate synthase, EC 2.6.1.85
   chorismate + L-glutamine => 4-amino-4-deoxychorismate + L-glutamate  (cytosol)

2. 4-aminobenzoate synthase, EC 4.1.3.38
   4-amino-4-deoxychorismate => 4-Aminobenzoate + proton + Pyruvate  (cytosol)

3. dihydropteroate synthase, EC 2.5.1.15
   2-Amino-4-hydroxy-6-hydroxymethyl-7,8-dihydropteridine + 4-Aminobenzoate => Dihydropteroate + Water  (cytosol)
   Genes: WMI_RS16710

4. dihydrofolate synthase, EC 6.3.2.12
   ATP + Dihydropteroate + L-glutamate => ADP + 7,8-Dihydrofolate + proton + hydrogenphosphate  (cytosol)
   Genes: 1169289.3.2292_11_19.peg

5. dihydrofolate reductase, EC 1.5.1.3
   7,8-Dihydrofolate + Nicotinamide adenine dinucleotide phosphate <=> Folate + Nicotinamide adenine dinucleotide phosphate - reduced  (cytosol)
   Genes: WMI_RS10260

6. Dihydrofolate Reductase, EC 1.5.1.3
   7,8-Dihydrofolate + proton + Nicotinamide adenine dinucleotide phosphate - reduced <=> Nicotinamide adenine dinucleotide phosphate + 5,6,7,8-Tetrahydrofolate  (cytosol)
   Genes: 1169289.3.1291_12.peg or 1169289.3.291_12.peg

7. TetrahydrofolateL-glutamate gamma-ligase (ADP-forming), EC 6.3.2.17
   ATP + L-glutamate + 5,6,7,8-Tetrahydrofolate => ADP + proton + hydrogenphosphate + Tetrahydrofolyl-[Glu](2)  (cytosol)
   Genes: 1169289.3.2292_11_19.peg

8. Formate-Tetrahydrofolate Ligase, EC 6.3.2.17
   ATP + Formate + 5,6,7,8-Tetrahydrofolate => 10-Formyltetrahydrofolate + ADP + hydrogenphosphate  (cytosol)
   Genes: WMI_RS11005

9. Folylpolyglutamate Synthetase (10Fthf), EC 6.3.2.17
   10-Formyltetrahydrofolate + ATP + 4 L-glutamate => 10-formyltetrahydrofolate-[Glu](5) + ADP + 3 Water + proton + hydrogenphosphate  (cytosol)
   Genes: WMI_RS15300 and WMI_RS15300

10. Methenyltetrahydrofolate Cyclohydrolase, EC 3.5.4.9
   Water + 5,10-Methenyltetrahydrofolate <=> 10-Formyltetrahydrofolate + proton  (cytosol)
   Genes: WMI_RS11005 or (WMI_RS07570 and WMI_RS07570)

11. dihydropteroate synthase, EC 2.5.1.15
   2-Amino-4-hydroxy-6-hydroxymethyl-7,8-dihydropteridine diphosphate + 4-Aminobenzoate => Dihydropteroate + Diphosphate  (cytosol)
   Genes: 1169289.3.2577.peg

12. alkaline phosphatase (Dihydroneopterin), EC 3.1.3.1
   7,8-dihydroneopterin 3-triphosphate(4-) + 3 Water => Dihydroneopterin + 2 proton + 3 hydrogenphosphate  (cytosol)
   Genes: WMI_RS15420

13. dihydroneopterin aldolase, EC 4.1.2.25
   Dihydroneopterin => 2-Amino-4-hydroxy-6-hydroxymethyl-7,8-dihydropteridine + glycolaldehyde  (cytosol)
   Genes: 1169289.3.2581_7.peg

14. 2-amino-4-hydroxy-6-hydroxymethyldihydropteridine diphosphokinase, EC 2.7.6.3
   2-Amino-4-hydroxy-6-hydroxymethyl-7,8-dihydropteridine + ATP => 2-Amino-4-hydroxy-6-hydroxymethyl-7,8-dihydropteridine diphosphate + AMP + proton  (cytosol)
   Genes: 1169289.3.2580.peg

15. Meso-diaminopimelate D-dehydrogenase, EC 1.4.1.16
   meso-2,6-Diaminoheptanedioate + Water + Nicotinamide adenine dinucleotide phosphate <=> proton + L-2-Amino-6-oxopimelate + Nicotinamide adenine dinucleotide phosphate - reduced + Ammonium  (cytosol)
   Genes: 1169289.3.1226.peg

16. 5-Formethyltetrahydrofolate Cyclo-Ligase, EC 6.3.3.2
   5-formyltetrahydrofolate(2-) + ATP => ADP + 5,10-Methenyltetrahydrofolate + hydrogenphosphate  (cytosol)
   Genes: WMI_RS14880

17. Methylenetetrahydrofolate Dehydrogenase (NADP), EC 1.5.1.5
   5,10-Methylenetetrahydrofolate + Nicotinamide adenine dinucleotide phosphate <=> 5,10-Methenyltetrahydrofolate + Nicotinamide adenine dinucleotide phosphate - reduced  (cytosol)
   Genes: WMI_RS07570 and WMI_RS07570

18. methylenetetrahydrofolate reductase NADPH2, EC 1.5.1.20
   5-Methyltetrahydrofolate + Nicotinamide adenine dinucleotide phosphate <=> 2 proton + 5,10-Methylenetetrahydrofolate + Nicotinamide adenine dinucleotide phosphate - reduced  (cytosol)

19. GTP 7, 8-8, 9-Dihydrolase, EC 3.5.4.16
   GTP + Water => Formamidopyrimidine nucleoside triphosphate  (cytosol)
   Genes: WMI_RS16720

20. Formamidopyrimidine Nucleoside Triphosphate 7, 8-8, 9-Dihydrolase, EC 3.5.4.16
   Formamidopyrimidine nucleoside triphosphate + Water => 2,5-Diaminopyrimidine nucleoside triphosphate + Formate + proton  (cytosol)
   Genes: WMI_RS16720

21. GTP 7, 8-8, 9-Dihydrolase, EC 3.5.4.16
   2,5-Diaminopyrimidine nucleoside triphosphate => 2,5-Diamino-6-(5-triphosphoryl-3,4-trihydroxy-2-oxopentyl)- amino-4-oxopyrimidine  (cytosol)
   Genes: WMI_RS16720

22. 2-Amino-4-Hydroxy-6- (Erythro-1, 2, 3-Trihydroxypropyl) Dihydropteridine Triphosphate 7, 8-8, 9-Dihydrolase, EC 3.5.4.16
   7,8-dihydroneopterin 3-triphosphate(4-) + Water => 2,5-Diamino-6-(5-triphosphoryl-3,4-trihydroxy-2-oxopentyl)- amino-4-oxopyrimidine  (cytosol)
   Genes: WMI_RS16720

Genes: WMI_RS15420, 1169289.3.1226.peg, WMI_RS10260, 1169289.3.1291_12.peg, 1169289.3.291_12.peg, 1169289.3.2292_11_19.peg, 1169289.3.2581_7.peg, WMI_RS16710, 1169289.3.2577.peg, WMI_RS15300, WMI_RS14880, WMI_RS11005, 1169289.3.2580.peg, WMI_RS07570, WMI_RS16720